# beta-Alanine metabolism - Serratia sp. FS14
KEGG pathway serf00410
Organism: Serratia sp. FS14 (Prokaryotes > Bacteria > Enterobacteria > Serratia)
Genes are placed on KEGG's reference pathway by orthology. The organism may not use every step.
Class: Metabolism > Metabolism of other amino acids

Reactions:
  Propenoyl-CoA <=> 3-Hydroxypropionyl-CoA. 3-Hydroxypropionyl-CoA <=> Propenoyl-CoA + H2O (R03045, EC 4.2.1.17). Catalysed by enoyl-CoA hydratase: L085_13135; 3-hydroxyacyl-CoA dehydrogenase / enoyl-CoA hydratase / 3-hydroxybutyryl-CoA epimerase: fadJ (L085_11255); 3-hydroxyacyl-CoA dehydrogenase / enoyl-CoA hydratase / 3-hydroxybutyryl-CoA epimerase / enoyl-CoA isomerase: fadB (L085_05690).
  3-Oxopropanoate => Acetyl-CoA. 3-Oxopropanoate + CoA + NAD+ <=> Acetyl-CoA + CO2 + NADH + H+ (R00705, EC 1.2.1.18, 1.2.1.27). Catalysed by malonate-semialdehyde dehydrogenase (acetylating) / methylmalonate-semialdehyde dehydrogenase: L085_01295, L085_03345.
  3-Oxopropanoate => Acetyl-CoA. 3-Oxopropanoate + CoA + NADP+ <=> Acetyl-CoA + CO2 + NADPH + H+ (R00706, EC 1.2.1.18). Catalysed by malonate-semialdehyde dehydrogenase (acetylating) / methylmalonate-semialdehyde dehydrogenase: L085_01295, L085_03345.
  3-Oxopropanoate <=> beta-Alanine. L-Alanine + 3-Oxopropanoate <=> Pyruvate + beta-Alanine (R00907, EC 2.6.1.18). Catalysed by beta-alanine--pyruvate transaminase: L085_01290.
  beta-Alanine <=> 3-Oxopropanoate. beta-Alanine + 2-Oxoglutarate <=> 3-Oxopropanoate + L-Glutamate (R00908, EC 2.6.1.19). Catalysed by 4-aminobutyrate aminotransferase: L085_06865.
  beta-Alanine => Pantothenate. ATP + (R)-Pantoate + beta-Alanine <=> AMP + Diphosphate + Pantothenate (R02473, EC 6.3.2.1). Catalysed by pantoate--beta-alanine ligase: panC (L085_08000).
  L-Aspartate => beta-Alanine. L-Aspartate <=> beta-Alanine + CO2 (R00489, EC 4.1.1.11). Catalysed by aspartate 1-decarboxylase: L085_07995.
  3-Ureidopropionate <=> beta-Alanine. 3-Ureidopropionate + H2O <=> beta-Alanine + CO2 + Ammonia (R00905, EC 3.5.1.6). Catalysed by beta-ureidopropionase / N-carbamoyl-L-amino-acid hydrolase: L085_16010.
  Spermidine => 1,3-Diaminopropane + 4-Aminobutyraldehyde. Spermidine + Oxygen + H2O <=> 1,3-Diaminopropane + 4-Aminobutyraldehyde + Hydrogen peroxide (R01914, EC 1.5.99.6). Catalysed by spermidine dehydrogenase: L085_09905.
  4-Aminobutyraldehyde => 4-Aminobutanoate. 4-Aminobutyraldehyde + NAD+ + H2O <=> 4-Aminobutanoate + NADH + H+ (R02549, EC 1.2.1.19). Catalysed by aminobutyraldehyde dehydrogenase: L085_09875, L085_09900.

Compounds on the reference map, across all species:
Acetyl-CoA; L-Aspartate; Malonyl-CoA; beta-Alanine; Propanoyl-CoA; Uracil; L-Histidine; 3-Oxopropanoate; Spermidine; 4-Aminobutanoate; Malonate; Carnosine; 5,6-Dihydrouracil; 4-Aminobutyraldehyde; Spermine; Propynoate; Pantothenate; Propenoyl-CoA; 1,3-Diaminopropane; 3-Hydroxypropanoate; N-Acetyl-beta-alanine; beta-Alanyl-N(pi)-methyl-L-histidine; beta-Alanyl-CoA; 3-Ureidopropionate; D-4'-Phosphopantothenate; Quinolinate; beta-Alanyl-L-arginine; beta-Alanyl-L-lysine; 3-Aminopropanal; 3-Hydroxypropionyl-CoA; beta-Nitropropanoate; 3-Aminopropiononitrile

Related pathways:
  Fatty acid biosynthesis; Pyrimidine metabolism; Alanine, aspartate and glutamate metabolism; Arginine and proline metabolism; Cyanoamino acid metabolism; Propanoate metabolism; Pantothenate and CoA biosynthesis
